One subsystem of mut_unconstrained (babakml/FBA_perturbation), a genome-scale metabolic model of an organism or community that the file does not name: 14 reactions and 25 genes.
The model file names no subsystems; reactions are grouped by the subsystem or pathway that their identifiers have in BiGG, VMH, KEGG or MetaCyc, so a group may be only a fragment of its pathway.

reaction | equation | compartment | EC | gene rule | PMID
L-lactate dehydrogenase | L-Lactate + NAD+ <=> Pyruvate + H+ + NADH | cytosol | 1.1.1.27 | EF0641 or EF0255 | -
pyruvate dehydrogenase | Pyruvate + NAD+ + CoA <=> Acetyl-CoA + CO2 + NADH | cytosol | 1.2.1.51 | EF1353 and EF1354 and EF1355 and EF1356 | -
pyruvate kinase | Phosphoenolpyruvate + H+ + ADP <=> Pyruvate + ATP | cytosol | 2.7.1.40 | EF1046 | -
hexokinase (D-glucose:ATP) | ATP + D-Glucose <=> D-Glucose 6-phosphate + ADP + H+ | cytosol | 2.7.1.2 | EF2788 | -
glucose-6-phosphate isomerase | D-Glucose 6-phosphate <=> D-Fructose 6-phosphate | cytosol | 5.3.1.9 | EF1416 | -
fructose 6-phosphate aldolase | D-Fructose 6-phosphate <=> Dihydroxyacetone + Glyceraldehyde 3-phosphate | cytosol | 4.1.2 | EF3304 | -
triose-phosphate isomerase | Dihydroxyacetone phosphate <=> Glyceraldehyde 3-phosphate | cytosol | 5.3.1.1 | EF1962 | -
glyceraldehyde-3-phosphate dehydrogenase (NAD) | Phosphate + Glyceraldehyde 3-phosphate + NAD+ <=> 3-Phospho-D-glyceroyl phosphate + H+ + NADH | cytosol | 1.2.1.12 | EF1526 or EF1964 | -
phosphoglycerate kinase | 3-Phospho-D-glyceroyl phosphate + ADP <=> ATP + 3-Phospho-D-glycerate | cytosol | 2.7.2.3 | EF1963 | -
phosphoglycerate mutase | 3-Phospho-D-glycerate <=> D-Glycerate 2-phosphate | cytosol | 5.4.2.1 | EF0195 or EF2664 or EF2433 or EF2982 or EF0273 | -
enolase | D-Glycerate 2-phosphate <=> H2O + Phosphoenolpyruvate | cytosol | 4.2.1.11 | EF1961 | -
fructose-bisphosphate aldolase | D-Fructose 1,6-bisphosphate <=> Glyceraldehyde 3-phosphate + Dihydroxyacetone phosphate | cytosol | 4.1.2.13 | EF1167 | -
phosphofructokinase | ATP + D-Fructose 6-phosphate <=> ADP + H+ + D-Fructose 1,6-bisphosphate | cytosol | 2.7.1.11 | EF1045 or EF2265 | -
aldehyde dehydrogenase (D-glyceraldehyde, NAD) | D-Glyceraldehyde + H2O + NAD+ <=> glyc_R + 2 H+ + NADH | cytosol | 1.2.1.3 | EF0253 or EF0900 | -

Subsystem: Glycolysis / Gluconeogenesis